coenzyme M biosynthesis II in Stanieria cyanosphaera
Subsystem of Stanieria-Cyanosphaera (paromita98/RECONSTRUCTION-OF-GENOME-SCALE-METABOLIC-MODEL), a genome-scale metabolic model of Stanieria cyanosphaera. It holds 7 reactions and 2 genes.

1. L-Aspartate:2-oxoglutarate aminotransferase (rxn00260_c0), EC 2.6.1.1
   2-Oxoglutarate + L-Aspartate <-> L-Glutamate + Oxaloacetate  (cytosol)
   Genes: NC_019748_1_1946043_1944889

2. L-Phenylalanine:2-oxoglutarate aminotransferase (rxn00493_c0), EC 2.6.1.1, 2.6.1.57, 2.6.1.27
   2-Oxoglutarate + L-Phenylalanine <-> L-Glutamate + Phenylpyruvate  (cytosol)
   Genes: NC_019748_1_1946043_1944889 or NC_019748_1_3324327_3325463

3. L-Tyrosine:2-oxoglutarate aminotransferase (rxn00527_c0), EC 2.6.1.1
   2-Oxoglutarate + L-Tyrosine <-> L-Glutamate + p-hydroxyphenylpyruvate  (cytosol)
   Genes: NC_019748_1_1946043_1944889 or NC_019748_1_3324327_3325463

4. L-Cysteine:2-oxoglutarate aminotransferase (rxn00647_c0), EC 2.6.1.1
   2-Oxoglutarate + L-Cysteine <-> L-Glutamate + Mercaptopyruvate  (cytosol)
   Genes: NC_019748_1_1946043_1944889

5. L-Cysteate:2-oxoglutarate aminotransferase (rxn01757_c0), EC 2.6.1.1
   2-Oxoglutarate + L-Cysteate <-> L-Glutamate + 3-Sulfopyruvate  (cytosol)
   Genes: NC_019748_1_1946043_1944889

6. 3-Sulfino-L-alanine:2-oxoglutarate aminotransferase (rxn01906_c0), EC 2.6.1.1
   2-Oxoglutarate + 3-Sulfinoalanine <-> L-Glutamate + 3-Sulfinopyruvate  (cytosol)
   Genes: NC_019748_1_1946043_1944889

7. L-erythro-4-Hydroxyglutamate:2-oxoglutarate aminotransferase (rxn15507_c0), EC 2.6.1.1
   2-Oxoglutarate + (2S,4R)-2-amino-4-hydroxypentanedioate <-> L-Glutamate + (2R)-2-hydroxy-4-oxopentanedioate  (cytosol)
   Genes: NC_019748_1_1946043_1944889

Genes: NC_019748_1_1946043_1944889, NC_019748_1_3324327_3325463